Purine catabolism in Bacillus thuringiensis str Al Hakam
Subsystem of AGORA2 Bacillus thuringiensis str Al Hakam, a genome-scale metabolic model of Bacillus thuringiensis str Al Hakam, version 2.01. It holds 10 reactions and 14 genes.

1. 5aizc decarboxylase (5AIZCDC), EC 4.1.1.21
   5-amino-1-(5-phospho-D-ribosyl)imidazole-4-carboxylate + proton → 5-amino-1-(5-phospho-D-ribosyl)imidazole + Carbon dioxide  (cytosol)
   Genes: (BALH_RS01805 and BALH_RS01800) or BALH_RS01805 or BALH_RS01800

2. adenosine hydrolase (ADNUC), EC 3.2.2.8
   Adenosine + Water → Adenine + D-ribose  (cytosol)
   Genes: BALH_RS25440 or BALH_RS17495 or BALH_RS14330

3. Purine-Nucleoside Phosphorylase (Deoxyadenosine) (PUNP2), EC 2.4.2.1
   2-deoxyadenosine + hydrogenphosphate ⇌ 2-Deoxy-D-ribose 1-phosphate + Adenine  (cytosol)
   Genes: BALH_RS24575 or BALH_RS20225 or BALH_RS07565

4. Purine-Nucleoside Phosphorylase (Deoxyguanosine) (PUNP4), EC 2.4.2.1, 2.4.2.4
   Deoxyguanosine + hydrogenphosphate ⇌ 2-Deoxy-D-ribose 1-phosphate + Guanine  (cytosol)
   Genes: BALH_RS20225 or BALH_RS07565 or BALH_RS24575

5. Purine-Nucleoside Phosphorylase (Deoxyinosine) (PUNP6), EC 2.4.2.1, 2.4.2.4
   Deoxyinosine + hydrogenphosphate ⇌ 2-Deoxy-D-ribose 1-phosphate + Hypoxanthine  (cytosol)
   Genes: BALH_RS24575 or BALH_RS07565 or BALH_RS20225

6. Purine-Nucleoside Phosphorylase (Inosine) (PUNP5), EC 2.4.2.1, 2.4.2.15
   Inosine + hydrogenphosphate ⇌ Hypoxanthine + alpha-D-Ribose 1-phosphate  (cytosol)
   Genes: BALH_RS24575 or BALH_RS20225 or BALH_RS07565

7. Purine-Nucleoside Phosphorylase (Guanosine) (PUNP3), EC 2.4.2.1, 2.4.2.15
   Guanosine + hydrogenphosphate ⇌ Guanine + alpha-D-Ribose 1-phosphate  (cytosol)
   Genes: BALH_RS07565 or BALH_RS20225 or BALH_RS24575

8. 5-Nucleotidase (IMP) (NTD11), EC 3.1.3.5, 3.1.3.99
   Water + IMP → Inosine + hydrogenphosphate  (cytosol)
   Genes: BALH_RS15530 or BALH_RS20295

9. xanthine phosphoribosyltransferase (XPPT), EC 2.4.2.22, 2.4.2.8
   5-Phospho-alpha-D-ribose 1-diphosphate + Xanthine → Diphosphate + Xanthosine 5-phosphate  (cytosol)
   Genes: 412694.7.1623.peg

10. Xanthine phosphoribosyltransferase, reversible (XPPTr), EC 2.4.2.22, 2.4.2.8
   Diphosphate + Xanthosine 5-phosphate ⇌ 5-Phospho-alpha-D-ribose 1-diphosphate + Xanthine  (cytosol)
   Genes: (BALH_RS24015 or BALH_RS00365) or BALH_RS08085

Genes: BALH_RS01805, BALH_RS01800, BALH_RS25440, BALH_RS17495, BALH_RS14330, BALH_RS15530, BALH_RS20295, BALH_RS24575, BALH_RS20225, BALH_RS07565, 412694.7.1623.peg, BALH_RS24015, BALH_RS00365, BALH_RS08085